NAD Metabolism in Escherichia coli IAI39
Subsystem of EMBL GEMs Escherichia coli IAI39, a genome-scale metabolic model of Escherichia coli IAI39. It holds 3 reactions and 4 genes.
The model file names no subsystems; reactions are grouped by the subsystem or pathway that their identifiers have in BiGG, VMH, KEGG or MetaCyc, so a group may be only a fragment of its pathway.

- H2O + NMN -> Phosphate + N Ribosylnicotinamide C11H15N2O5 in the cytosol. Nicotinamide ribonucleotide phosphohydrolase (EC 3.1.3.5), encoded by YP_002406711.1 or YP_002408978.1 or YP_002408981.1 or YP_002408982.1.
- H+ + Nicotinate + Alpha-D-Ribose 1-phosphate -> Phosphate + Nicotinate D-ribonucleoside in the cytosol. Nucleotide phosphatase (EC 2.4.2.1), no gene assigned.
- ATP + Nicotinate D-ribonucleoside -> ADP + H+ + Nicotinate D-ribonucleotide in the cytosol. Nicotinate D-ribonucleotide synthase (ATP) (EC 2.7.1.173), encoded by YP_002406711.1 or YP_002408978.1 or YP_002408981.1 or YP_002408982.1.